Pentose phosphate pathway in an organism or community that the file does not name
Subsystem of GCF_964249565.1 (pascalaldo/bigg_models_data), a genome-scale metabolic model of an organism or community that the file does not name. It holds 14 reactions and 38 genes.
The model file names no subsystems; reactions are grouped by the subsystem or pathway that their identifiers have in BiGG, VMH, KEGG or MetaCyc, so a group may be only a fragment of its pathway.

- D-Glucose 6-phosphate + Nicotinamide adenine dinucleotide phosphate <-> 6-phospho-D-glucono-1,5-lactone + H+ + Nicotinamide adenine dinucleotide phosphate - reduced in the cytosol. Glucose 6-phosphate dehydrogenase (EC 1.1.1.363, 1.1.1.49), encoded by CLOINNGCF_964249565_00460.
- 6-phospho-D-glucono-1,5-lactone + H2O -> 6-Phospho-D-gluconate + H+ in the cytosol. 6-phosphogluconolactonase (EC 3.1.1.31), encoded by CLOINNGCF_964249565_00450 or CLOINNGCF_964249565_18030.
- 6-Phospho-D-gluconate -> 2-Dehydro-3-deoxy-D-gluconate 6-phosphate + H2O in the cytosol. 6-phosphogluconate dehydratase (EC 4.2.1.12), encoded by CLOINNGCF_964249565_10605.
- 2-Dehydro-3-deoxy-D-gluconate 6-phosphate -> Glyceraldehyde 3-phosphate + Pyruvate in the cytosol. 2-dehydro-3-deoxy-phosphogluconate aldolase (EC 4.1.2.14, 4.1.2.55), encoded by CLOINNGCF_964249565_14680 or CLOINNGCF_964249565_14780 or CLOINNGCF_964249565_15650 or CLOINNGCF_964249565_15745 or CLOINNGCF_964249565_18630.
- Glyceraldehyde 3-phosphate + Sedoheptulose 7-phosphate <-> D-Erythrose 4-phosphate + D-Fructose 6-phosphate in the cytosol. Transaldolase (EC 2.2.1.2), encoded by CLOINNGCF_964249565_05605 or CLOINNGCF_964249565_12020 or CLOINNGCF_964249565_19180.
- Sedoheptulose 1,7-bisphosphate <-> Dihydroxyacetone phosphate + D-Erythrose 4-phosphate in the cytosol. Sedoheptulose 1,7-bisphosphate D-glyceraldehyde-3-phosphate-lyase (EC 4.1.2.13), encoded by CLOINNGCF_964249565_02595 or CLOINNGCF_964249565_03030 or CLOINNGCF_964249565_13735 or CLOINNGCF_964249565_15710 or CLOINNGCF_964249565_16050 or CLOINNGCF_964249565_16105.
- D-Erythrose 4-phosphate + D-Xylulose 5-phosphate <-> D-Fructose 6-phosphate + Glyceraldehyde 3-phosphate in the cytosol. Transketolase (EC 2.2.1.1), encoded by CLOINNGCF_964249565_17260 or CLOINNGCF_964249565_17265 or CLOINNGCF_964249565_18135 or CLOINNGCF_964249565_18140 or (CLOINNGCF_964249565_18135 and CLOINNGCF_964249565_18140).
- Alpha-D-Ribose 5-phosphate + D-Xylulose 5-phosphate <-> Glyceraldehyde 3-phosphate + Sedoheptulose 7-phosphate in the cytosol. Transketolase (EC 2.2.1.1), encoded by CLOINNGCF_964249565_17260 or CLOINNGCF_964249565_17265 or CLOINNGCF_964249565_18135 or CLOINNGCF_964249565_18140 or (CLOINNGCF_964249565_18135 and CLOINNGCF_964249565_18140).
- ATP + Sedoheptulose 7-phosphate -> ADP + H+ + Sedoheptulose 1,7-bisphosphate in the cytosol. Phosphofructokinase (s7p) (EC 2.7.1.11), encoded by CLOINNGCF_964249565_10905 or CLOINNGCF_964249565_16165.
- 6-Phospho-D-gluconate + Nicotinamide adenine dinucleotide phosphate -> CO2 + Nicotinamide adenine dinucleotide phosphate - reduced + D-Ribulose 5-phosphate in the cytosol. Phosphogluconate dehydrogenase (EC 1.1.1.351, 1.1.1.44), encoded by CLOINNGCF_964249565_00455 or CLOINNGCF_964249565_03630 or CLOINNGCF_964249565_18600.
- D-Ribulose 5-phosphate <-> D-Xylulose 5-phosphate in the cytosol. Ribulose 5-phosphate 3-epimerase (EC 5.1.3.1), encoded by CLOINNGCF_964249565_02540 or CLOINNGCF_964249565_02815 or CLOINNGCF_964249565_09535 or CLOINNGCF_964249565_15800 or CLOINNGCF_964249565_18515.
- Alpha-D-Ribose 5-phosphate <-> D-Ribulose 5-phosphate in the cytosol. Ribose-5-phosphate isomerase (EC 5.3.1.6), encoded by CLOINNGCF_964249565_00465 or CLOINNGCF_964249565_05255 or CLOINNGCF_964249565_08795 or CLOINNGCF_964249565_15275 or CLOINNGCF_964249565_16890.
- D-Glucose 6-phosphate <-> Beta D glucose 6 phosphate in the cytosol. Glucose 6 phosphate isomerase (EC 5.1.3.15, 5.3.1.9), encoded by CLOINNGCF_964249565_09720.
- Beta D glucose 6 phosphate + Nicotinamide adenine dinucleotide phosphate -> 6-phospho-D-glucono-1,5-lactone + H+ + Nicotinamide adenine dinucleotide phosphate - reduced in the cytosol. Beta-D-Glucose-6-phosphate NADP+ 1-oxoreductase (EC 1.1.1.363, 1.1.1.49), encoded by CLOINNGCF_964249565_00460.

Genes: CLOINNGCF_964249565_14680, CLOINNGCF_964249565_14780, CLOINNGCF_964249565_15650, CLOINNGCF_964249565_15745, CLOINNGCF_964249565_18630, CLOINNGCF_964249565_10605, CLOINNGCF_964249565_02595, CLOINNGCF_964249565_03030, CLOINNGCF_964249565_13735, CLOINNGCF_964249565_15710, CLOINNGCF_964249565_16050, CLOINNGCF_964249565_16105, CLOINNGCF_964249565_00460, CLOINNGCF_964249565_09720, CLOINNGCF_964249565_00455, CLOINNGCF_964249565_03630, CLOINNGCF_964249565_18600, CLOINNGCF_964249565_10905, CLOINNGCF_964249565_16165, CLOINNGCF_964249565_00450, CLOINNGCF_964249565_18030, CLOINNGCF_964249565_02540, CLOINNGCF_964249565_02815, CLOINNGCF_964249565_09535, CLOINNGCF_964249565_15800, CLOINNGCF_964249565_18515, CLOINNGCF_964249565_00465, CLOINNGCF_964249565_05255, CLOINNGCF_964249565_08795, CLOINNGCF_964249565_15275, CLOINNGCF_964249565_16890, CLOINNGCF_964249565_05605, CLOINNGCF_964249565_12020, CLOINNGCF_964249565_19180, CLOINNGCF_964249565_17260, CLOINNGCF_964249565_17265, CLOINNGCF_964249565_18135, CLOINNGCF_964249565_18140